A KEGG organism pathway
Organism: Drosophila ananassae (Eukaryotes > Animals > Insects > Diptera) (part 8 of 8)
Derived from the reference map by orthology, which does not show that the pathway is active here.

[Further reactions]
  4-Trimethylammoniobutanal <=> 4-Trimethylammoniobutanoate. 4-Trimethylammoniobutanal + NAD+ + H2O <=> 4-Trimethylammoniobutanoate + NADH + H+ (R03283, EC 1.2.1.3). Catalysed by aldehyde dehydrogenase (NAD+): Aldh, 6505615; aldehyde dehydrogenase family 7 member A1: Aldh7A1.
  4-Trimethylammoniobutanoate <=> Carnitine. 4-Trimethylammoniobutanoate + 2-Oxoglutarate + Oxygen <=> Carnitine + Succinate + CO2 (R02397, EC 1.14.11.1). Catalysed by gamma-butyrobetaine dioxygenase: 6494056.
  Protein lysine <=> Procollagen 5-hydroxy-L-lysine. Protein lysine + 2-Oxoglutarate + Oxygen <=> Procollagen 5-hydroxy-L-lysine + Succinate + CO2 (R03376, EC 1.14.11.4). Catalysed by procollagen-lysine,2-oxoglutarate 5-dioxygenase, invertebrate: Plod (6507193).
  L-Hydroxylysine <=> 5-Phosphooxy-L-lysine. GTP + L-Hydroxylysine <=> GDP + 5-Phosphooxy-L-lysine (R03378, EC 2.7.1.81). Catalysed by hydroxylysine kinase: 6497879.
  1-(1-Alkenyl)-sn-glycero-3-phosphoethanolamine <=> sn-Glycero-3-phosphoethanolamine. 1-(1-Alkenyl)-sn-glycero-3-phosphoethanolamine + H2O <=> Aldehyde + sn-Glycero-3-phosphoethanolamine (R03415, EC 3.3.2.2). Catalysed by alkenylglycerophosphocholine hydrolase: 6505527.
  Vitamin K1 epoxide <=> Phylloquinol. Gla protein + Vitamin K1 epoxide + H2O <=> Gla protein precursor + Phylloquinol + CO2 + Oxygen (R05144, EC 4.1.1.90). Catalysed by vitamin K-dependent gamma-carboxylase: 6506657.
  2-Hydroxyglutarate <=> 2-Oxoglutarate. 2-Hydroxyglutarate + FAD <=> 2-Oxoglutarate + FADH2 (R03534, EC 1.1.99.2). Catalysed by 2-hydroxyglutarate dehydrogenase: L2HGDH (6497466).
  Carbamate <=> Carbamoyl phosphate. ATP + Carbamate <=> ADP + Carbamoyl phosphate (R01395, EC 6.3.5.5). Catalysed by carbamoyl-phosphate synthase / aspartate carbamoyltransferase / dihydroorotase: rudimentary.
  Hydrogen selenide <=> Selenophosphoric acid. ATP + Hydrogen selenide + H2O <=> AMP + Selenophosphoric acid + Orthophosphate (R03595, EC 2.7.9.3). Catalysed by selenide, water dikinase: Sps2 (26515528), Sps1 (6494222).
  Linoleate <=> Phosphatidylcholine. Phosphatidylcholine + H2O <=> 1-Acyl-sn-glycero-3-phosphocholine + Linoleate (R07064, EC 3.1.1.4). Catalysed by secretory phospholipase A2: sPLA2, 6499402, 6503543, GXIVsPLA2; calcium-independent phospholipase A2: iPLA2-VIA.
  Glutaminyl-tRNA <=> L-Glutamine. ATP + L-Glutamine + tRNA(Gln) <=> AMP + Diphosphate + Glutaminyl-tRNA (R03652, EC 6.1.1.18). Catalysed by glutaminyl-tRNA synthetase: GlnRS (6500215).
  5,6-Dihydroxyindole <=> Indole-5,6-quinone. 2 5,6-Dihydroxyindole + Oxygen <=> 2 Indole-5,6-quinone + 2 H2O (R04884, EC 1.14.18.1). Catalysed by tyrosinase: 6496059.
  Tryparedoxin <=> Tryparedoxin disulfide. 2'-Deoxyribonucleoside diphosphate + Tryparedoxin disulfide + H2O <=> Ribonucleoside diphosphate + Tryparedoxin (R08363, EC 1.17.4.1). Catalysed by ribonucleoside-diphosphate reductase subunit M1: RnrL; ribonucleoside-diphosphate reductase subunit M2: RnrS.
  Protein lysine <=> Protein N6-methyl-L-lysine. Protein lysine + S-Adenosyl-L-methionine <=> Protein N6-methyl-L-lysine + S-Adenosyl-L-homocysteine (R03875, EC 2.1.1.354, 2.1.1.355, 2.1.1.356, 2.1.1.357, 2.1.1.359, 2.1.1.360, 2.1.1.367, 2.1.1.60). Catalysed by [histone H3]-lysine9 N-methyltransferase (ecotropic virus integration site 1 protein): 6497312; [histone H3]-lysine4 N-trimethyltransferase MLL1: trx (6505823); [histone H3]-lysine9 N-trimethyltransferase SUV39H: 6494631; [histone H3]-lysine9 N-trimethyltransferase EHMT: G9a (6504668); [histone H3]-lysine4 N-trimethyltransferase SETD1: Set1 (6505769); [histone H3]-lysine36 N-trimethyltransferase: Set2 (6505186); [histone H3]-lysine36 N-dimethyltransferase NSD2: NSD (6498935); [histone H3]-lysine4/36 N-trimethyltransferase SMYD: Smyd3 (6504613); [histone H3]-lysine79 N-trimethyltransferase: gpp (6501137); [histone H3]-lysine27 N-trimethyltransferase EZH2: E(z) (6506463); calmodulin-lysine N-methyltransferase: 6498184.
  Protein N6-methyl-L-lysine <=> Protein N6,N6-dimethyl-L-lysine. S-Adenosyl-L-methionine + Protein N6-methyl-L-lysine <=> S-Adenosyl-L-homocysteine + Protein N6,N6-dimethyl-L-lysine (R04866, EC 2.1.1.354, 2.1.1.355, 2.1.1.356, 2.1.1.357, 2.1.1.359, 2.1.1.360, 2.1.1.60). Catalysed by [histone H3]-lysine4 N-trimethyltransferase MLL1: trx; [histone H3]-lysine9 N-trimethyltransferase SUV39H: 6494631; [histone H3]-lysine9 N-trimethyltransferase EHMT: G9a; [histone H3]-lysine4 N-trimethyltransferase SETD1: Set1; [histone H3]-lysine36 N-trimethyltransferase: Set2; [histone H3]-lysine36 N-dimethyltransferase NSD2: NSD; [histone H3]-lysine4/36 N-trimethyltransferase SMYD: Smyd3; [histone H3]-lysine79 N-trimethyltransferase: gpp; [histone H3]-lysine27 N-trimethyltransferase EZH2: E(z); calmodulin-lysine N-methyltransferase: 6498184.
  Protein N6,N6-dimethyl-L-lysine <=> Protein N6,N6,N6-trimethyl-L-lysine. S-Adenosyl-L-methionine + Protein N6,N6-dimethyl-L-lysine <=> S-Adenosyl-L-homocysteine + Protein N6,N6,N6-trimethyl-L-lysine (R04867, EC 2.1.1.354, 2.1.1.355, 2.1.1.356, 2.1.1.359, 2.1.1.360, 2.1.1.366, 2.1.1.60). Catalysed by [histone H3]-lysine4 N-trimethyltransferase MLL1: trx; [histone H3]-lysine9 N-trimethyltransferase SUV39H: 6494631; [histone H3]-lysine9 N-trimethyltransferase EHMT: G9a; [histone H3]-N6,N6-dimethyl-lysine9 N-methyltransferase: egg (6494410); [histone H3]-lysine4 N-trimethyltransferase SETD1: Set1; [histone H3]-lysine36 N-trimethyltransferase: Set2; [histone H3]-lysine36 N-dimethyltransferase NSD2: NSD; [histone H3]-lysine4/36 N-trimethyltransferase SMYD: Smyd3; [histone H3]-lysine79 N-trimethyltransferase: gpp; [histone H3]-lysine27 N-trimethyltransferase EZH2: E(z); calmodulin-lysine N-methyltransferase: 6498184.
  Glutaminyl-tRNA <=> L-Glutamyl-tRNA(Gln). Glutaminyl-tRNA + L-Glutamate + Orthophosphate + ADP <=> L-Glutamyl-tRNA(Gln) + L-Glutamine + ATP + H2O (R03905, EC 6.3.5.7). Catalysed by aspartyl-tRNA(Asn)/glutamyl-tRNA(Gln) amidotransferase subunit A: GatA (6499216); aspartyl-tRNA(Asn)/glutamyl-tRNA(Gln) amidotransferase subunit B: GatB (6501661); aspartyl-tRNA(Asn)/glutamyl-tRNA(Gln) amidotransferase subunit C: GatC (6502469).
  3-Hydroxyisovaleryl-CoA <=> 3-Methylcrotonyl-CoA. 3-Hydroxyisovaleryl-CoA <=> 3-Methylcrotonyl-CoA + H2O (R04137, EC 4.2.1.17). Catalysed by enoyl-CoA hydratase: Echs1; enoyl-CoA hydratase / long-chain 3-hydroxyacyl-CoA dehydrogenase: Mtpalpha.
  2-Acyl-1-alkyl-sn-glycero-3-phosphate <=> 1-Alkyl-2-acylglycerol. 2-Acyl-1-alkyl-sn-glycero-3-phosphate + H2O <=> 1-Alkyl-2-acylglycerol + Orthophosphate (R04162, EC 3.1.3.4). Catalysed by phospholipid phosphatase: 6493844, 6493845, 6493846, 6495923.
  Globoside <=> alpha-D-Galactosyl-(1->4)-beta-D-galactosyl-(1->4)-beta-D-glucosyl-(1<->1)-ceramide. alpha-D-Galactosyl-(1->4)-beta-D-galactosyl-(1->4)-beta-D-glucosyl-(1<->1)-ceramide + N-Acetyl-D-galactosamine <=> Globoside + H2O (R04184, EC 3.2.1.52). Catalysed by hexosaminidase: Hexo2, Hexo1.
  (2S,3S)-3-Hydroxy-2-methylbutanoyl-CoA <=> 2-Methylacetoacetyl-CoA. (2S,3S)-3-Hydroxy-2-methylbutanoyl-CoA + NAD+ <=> 2-Methylacetoacetyl-CoA + NADH + H+ (R04203, EC 1.1.1.178, 1.1.1.35). Catalysed by 3-hydroxyacyl-CoA dehydrogenase / 3-hydroxy-2-methylbutyryl-CoA dehydrogenase: scu (6502128).
  (2S,3S)-3-Hydroxy-2-methylbutanoyl-CoA <=> 2-Methylbut-2-enoyl-CoA. (2S,3S)-3-Hydroxy-2-methylbutanoyl-CoA <=> 2-Methylbut-2-enoyl-CoA + H2O (R04204, EC 4.2.1.17). Catalysed by enoyl-CoA hydratase: Echs1; enoyl-CoA hydratase / long-chain 3-hydroxyacyl-CoA dehydrogenase: Mtpalpha.
  2-Methylbut-2-enoyl-CoA <=> (S)-2-Methylbutanoyl-CoA. (S)-2-Methylbutanoyl-CoA + Acceptor <=> 2-Methylbut-2-enoyl-CoA + Reduced acceptor (R03172, EC 1.3.8.1, 1.3.8.5, 1.3.8.7). Catalysed by butyryl-CoA dehydrogenase: Arc42, 6500522; acyl-CoA dehydrogenase: Mcad; short-chain 2-methylacyl-CoA dehydrogenase: 6493668.
  2-Aminoethylphosphonate <=> CMP-2-aminoethylphosphonate. CTP + 2-Aminoethylphosphonate <=> Diphosphate + CMP-2-aminoethylphosphonate (R04247, EC 2.7.7.14). Catalysed by ethanolamine-phosphate cytidylyltransferase: Pect.
  CMP-2-aminoethylphosphonate <=> Diacylglyceryl-2-aminoethylphosphonate. CMP-2-aminoethylphosphonate + 1,2-Diacyl-sn-glycerol <=> CMP + Diacylglyceryl-2-aminoethylphosphonate (R04920, EC 2.7.8.1). Catalysed by ethanolaminephosphotransferase: 6497073, 6505498.
  O-1-Alk-1-enyl-2-acyl-sn-glycero-3-phosphoethanolamine <=> 1-Alkyl-2-acylglycerophosphoethanolamine. 1-Alkyl-2-acylglycerophosphoethanolamine + 2 Ferrocytochrome b5 + Oxygen + 2 H+ <=> O-1-Alk-1-enyl-2-acyl-sn-glycero-3-phosphoethanolamine + 2 Ferricytochrome b5 + 2 H2O (R04571, EC 1.14.19.77). Catalysed by plasmanylethanolamine desaturase: Kua (6497274).
  O-1-Alk-1-enyl-2-acyl-sn-glycero-3-phosphoethanolamine <=> 1-Alkenyl-2-acylglycerol. O-1-Alk-1-enyl-2-acyl-sn-glycero-3-phosphoethanolamine + CMP <=> 1-Alkenyl-2-acylglycerol + CDP-ethanolamine (R07384, EC 2.7.8.1). Catalysed by ethanolaminephosphotransferase: 6497073, 6505498.
  O-1-Alk-1-enyl-2-acyl-sn-glycero-3-phosphoethanolamine <=> 2-Acyl-1-(1-alkenyl)-sn-glycero-3-phosphate. O-1-Alk-1-enyl-2-acyl-sn-glycero-3-phosphoethanolamine + H2O <=> 2-Acyl-1-(1-alkenyl)-sn-glycero-3-phosphate + Ethanolamine (R07385, EC 3.1.4.4). Catalysed by phospholipase D1/2: Pld.
  Phosphatidylinositol-3,4,5-trisphosphate <=> 1-Phosphatidyl-D-myo-inositol 4,5-bisphosphate. Phosphatidylinositol-3,4,5-trisphosphate + H2O <=> 1-Phosphatidyl-D-myo-inositol 4,5-bisphosphate + Orthophosphate (R04513, EC 3.1.3.67). Catalysed by phosphatidylinositol-3,4,5-trisphosphate 3-phosphatase and dual-specificity protein phosphatase PTEN: Pten.
  Phosphatidylinositol-3,4,5-trisphosphate <=> 1-Phosphatidyl-D-myo-inositol 4,5-bisphosphate. ATP + 1-Phosphatidyl-D-myo-inositol 4,5-bisphosphate <=> ADP + Phosphatidylinositol-3,4,5-trisphosphate (R04545, EC 2.7.1.153). Catalysed by phosphatidylinositol-4,5-bisphosphate 3-kinase catalytic subunit alpha/beta/delta: Pi3K92E (6501103).
  D-Galactosyl-N-acetyl-D-galactosaminyl-(N-acetylneuraminyl)-D-galactosyl-D-glucosylceramide <=> N-Acetyl-D-galactosaminyl-(N-acetylneuraminyl)-D-galactosyl-D-glucosylceramide. D-Galactosyl-N-acetyl-D-galactosaminyl-(N-acetylneuraminyl)-D-galactosyl-D-glucosylceramide + H2O <=> N-Acetyl-D-galactosaminyl-(N-acetylneuraminyl)-D-galactosyl-D-glucosylceramide + D-Galactose (R04633, EC 3.2.1.23). Catalysed by beta-galactosidase: 116656051, 6497116, 6500011.
  N-Acetyl-D-galactosaminyl-(N-acetylneuraminyl)-D-galactosyl-D-glucosylceramide <=> GM3. N-Acetyl-D-galactosaminyl-(N-acetylneuraminyl)-D-galactosyl-D-glucosylceramide + H2O <=> GM3 + N-Acetyl-D-galactosamine (R04586, EC 3.2.1.52). Catalysed by hexosaminidase: Hexo2, Hexo1.
  5-Hydroxyindoleacetaldehyde <=> 5-Hydroxyindoleacetate. 5-Hydroxyindoleacetaldehyde + NAD+ + H2O <=> 5-Hydroxyindoleacetate + H+ + NADH (R04903, EC 1.2.1.3). Catalysed by aldehyde dehydrogenase (NAD+): Aldh, 6505615; aldehyde dehydrogenase family 7 member A1: Aldh7A1.
  5-Hydroxykynurenamine <=> 5-Hydroxykynurenine. 5-Hydroxykynurenamine + CO2 <=> 5-Hydroxykynurenine (R04909, EC 4.1.1.28). Catalysed by aromatic-L-amino-acid/L-tryptophan decarboxylase: 6498023.
  Se-Methyl-L-selenocysteine <=> Methaneselenol. Se-Methyl-L-selenocysteine + H2O <=> Pyruvate + Ammonia + Methaneselenol (R09366, EC 4.4.1.1, 4.4.1.13). Catalysed by kynurenine---oxoglutarate transaminase / cysteine-S-conjugate beta-lyase / glutamine---phenylpyruvate transaminase: Kyat; cystathionine gamma-lyase: Cth.
  L-Selenocystathionine <=> Selenohomocysteine. L-Selenocystathionine + H2O <=> Selenohomocysteine + Ammonia + Pyruvate (R04941, EC 4.4.1.13). Catalysed by kynurenine---oxoglutarate transaminase / cysteine-S-conjugate beta-lyase / glutamine---phenylpyruvate transaminase: Kyat.
  L-Selenomethionine <=> Methaneselenol. L-Selenomethionine + H2O <=> Methaneselenol + Ammonia + 2-Oxobutanoate (R04770, EC 4.4.1.1). Catalysed by cystathionine gamma-lyase: Cth.
  L-Selenomethionine <=> Selenomethionyl-tRNA(Met). ATP + L-Selenomethionine + tRNA(Met) <=> AMP + Diphosphate + Selenomethionyl-tRNA(Met) (R04773, EC 6.1.1.10). Catalysed by methionyl-tRNA synthetase: MetRS (6496582), MetRS-m (6501544).
  D-Urobilinogen <=> Bilirubin beta-diglucuronide. Bilirubin beta-diglucuronide + 2 H2O + 3 Reduced acceptor <=> D-Urobilinogen + 2 D-Glucuronate + 3 Acceptor (R04979, EC 3.2.1.31). Catalysed by beta-glucuronidase: 6494356.
  GA1 <=> GA2. GA1 + H2O <=> GA2 + D-Galactose (R05112, EC 3.2.1.23). Catalysed by beta-galactosidase: 116656051, 6497116, 6500011.
  GA2 <=> Lactosylceramide. GA2 + H2O <=> Lactosylceramide + N-Acetyl-D-galactosamine (R03492, EC 3.2.1.52). Catalysed by hexosaminidase: Hexo2, Hexo1.
  trans-3-Chloroacrylic acid <=> trans-3-Chloroallyl aldehyde. trans-3-Chloroallyl aldehyde + H2O <=> trans-3-Chloroacrylic acid + 2 H+ (R05237, EC 1.2.1.3). Catalysed by aldehyde dehydrogenase (NAD+): Aldh, 6505615.
  trans-3-Chloroallyl aldehyde <=> trans-3-Chloro-2-propene-1-ol. trans-3-Chloro-2-propene-1-ol + NAD+ <=> trans-3-Chloroallyl aldehyde + NADH + H+ (R05233, EC 1.1.1.1). Catalysed by alcohol dehydrogenase: 6492907; S-(hydroxymethyl)glutathione dehydrogenase / alcohol dehydrogenase: Fdh.
  cis-3-Chloroacrylic acid <=> cis-3-Chloroallyl aldehyde. cis-3-Chloroallyl aldehyde + H2O <=> cis-3-Chloroacrylic acid + 2 H+ (R05238, EC 1.2.1.3). Catalysed by aldehyde dehydrogenase (NAD+): Aldh, 6505615.
  cis-3-Chloroallyl aldehyde <=> cis-3-Chloro-2-propene-1-ol. cis-3-Chloro-2-propene-1-ol + NAD+ <=> cis-3-Chloroallyl aldehyde + NADH + H+ (R05234, EC 1.1.1.1). Catalysed by alcohol dehydrogenase: 6492907; S-(hydroxymethyl)glutathione dehydrogenase / alcohol dehydrogenase: Fdh.
  Chloroacetic acid <=> Chloroacetaldehyde. Chloroacetaldehyde + NAD+ + H2O <=> Chloroacetic acid + NADH + H+ (R05286, EC 1.2.1.3). Catalysed by aldehyde dehydrogenase (NAD+): Aldh, 6505615.
  Reduced riboflavin <=> Riboflavin. Reduced riboflavin + NADP+ <=> Riboflavin + NADPH + H+ (R05707, EC 1.5.1.30). Catalysed by biliverdin reductase / flavin reductase: 6505836.
  1-Phosphatidyl-1D-myo-inositol 3,5-bisphosphate <=> 1-Phosphatidyl-1D-myo-inositol 3-phosphate. ATP + 1-Phosphatidyl-1D-myo-inositol 3-phosphate <=> ADP + 1-Phosphatidyl-1D-myo-inositol 3,5-bisphosphate (R05802, EC 2.7.1.150). Catalysed by 1-phosphatidylinositol-3-phosphate 5-kinase: fab1 (6496064).
  Forssman antigen <=> Globoside. H2O + Forssman antigen <=> N-Acetyl-D-galactosamine + Globoside (R05966, EC 3.2.1.49). Catalysed by alpha-N-acetylgalactosaminidase: 6496959.
  L-Allothreonine <=> Glycine. L-Allothreonine <=> Glycine + Acetaldehyde (R06171, EC 4.1.2.48). Catalysed by threonine aldolase: 6501522.
  1-(1-Alkenyl)-sn-glycero-3-phosphoethanolamine <=> O-1-Alk-1-enyl-2-acyl-sn-glycero-3-phosphoethanolamine. O-1-Alk-1-enyl-2-acyl-sn-glycero-3-phosphoethanolamine + H2O <=> 1-(1-Alkenyl)-sn-glycero-3-phosphoethanolamine + Carboxylate (R07379, EC 3.1.1.4). Catalysed by secretory phospholipase A2: sPLA2, 6499402, 6503543, GXIVsPLA2; calcium-independent phospholipase A2: iPLA2-VIA.
  9-cis-Retinol <=> 9-cis-Retinal. 9-cis-Retinol + NADP+ <=> 9-cis-Retinal + NADPH + H+ (R08383, EC 1.1.1.-). Catalysed by dehydrogenase/reductase SDR family member 4: Dhrs4.
  N-Acetyl-D-galactosamine <=> N-Acetyl-alpha-D-galactosamine 1-phosphate. N-Acetyl-D-galactosamine + ATP <=> N-Acetyl-alpha-D-galactosamine 1-phosphate + ADP (R08967, EC 2.7.1.157). Catalysed by N-acetylgalactosamine kinase: Galk (6493010).
  FADH2 <=> FAD. FAD + NADPH + H+ <=> FADH2 + NADP+ (R09520, EC 1.5.1.30). Catalysed by biliverdin reductase / flavin reductase: 6505836.
  Phosphatidylinositol-3,4,5-trisphosphate <=> 1-Phosphatidyl-1D-myo-inositol 3,4-bisphosphate. Phosphatidylinositol-3,4,5-trisphosphate + H2O <=> 1-Phosphatidyl-1D-myo-inositol 3,4-bisphosphate + Orthophosphate (R09827, EC 3.1.3.36). Catalysed by inositol polyphosphate 5-phosphatase INPP5E: INPP5E; synaptojanin: Synj.
  Leukotriene C4 <=> Leukotriene D4. Leukotriene C4 + H2O <=> Leukotriene D4 + L-Glutamate (R09875, EC 3.4.19.14). Catalysed by gamma-glutamyltranspeptidase / glutathione hydrolase / leukotriene-C4 hydrolase: 26515582, 6505070.
  2,3-Epoxymenaquinone <=> Menaquinol. 2,3-Epoxymenaquinone + Gla protein + H2O <=> Menaquinol + Gla protein precursor + CO2 + Oxygen (R09991, EC 4.1.1.90). Catalysed by vitamin K-dependent gamma-carboxylase: 6506657.
  Very-long-chain (3R)-3-hydroxyacyl-CoA <=> Very-long-chain 3-oxoacyl-CoA. Very-long-chain (3R)-3-hydroxyacyl-CoA + NADP+ <=> Very-long-chain 3-oxoacyl-CoA + NADPH + H+ (R10826, EC 1.1.1.330). Catalysed by 17beta-estradiol 17-dehydrogenase / very-long-chain 3-oxoacyl-CoA reductase: spidey.
  Very-long-chain (3R)-3-hydroxyacyl-CoA <=> Very-long-chain trans-2,3-dehydroacyl-CoA. Very-long-chain (3R)-3-hydroxyacyl-CoA <=> Very-long-chain trans-2,3-dehydroacyl-CoA + H2O (R10827, EC 4.2.1.134). Catalysed by very-long-chain (3R)-3-hydroxyacyl-CoA dehydratase: Hacd1 (6498308), Hacd2 (6504311).
  1-Phosphatidyl-1D-myo-inositol 3,5-bisphosphate <=> 1-Phosphatidyl-1D-myo-inositol 5-phosphate. 1-Phosphatidyl-1D-myo-inositol 3,5-bisphosphate + H2O <=> 1-Phosphatidyl-1D-myo-inositol 5-phosphate + Orthophosphate (R10928, EC 3.1.3.95). Catalysed by myotubularin-related protein 1/2: mtm (6497111); myotubularin-related protein 6/7/8: Mtmr6 (6494715); myotubularin-related protein 14: EDTP (6494646).
  (S)-2-Aminobutanoate <=> 2-Oxobutanoate. (S)-2-Aminobutanoate + 2-Oxoglutarate <=> 2-Oxobutanoate + L-Glutamate (R10991, EC 2.6.1.42). Catalysed by branched-chain amino acid aminotransferase: Bcat.
  (S)-2-Aminobutanoate <=> 2-Oxobutanoate. L-Alanine + 2-Oxobutanoate <=> Pyruvate + (S)-2-Aminobutanoate (R10992, EC 2.6.1.44). Catalysed by alanine-glyoxylate transaminase / (R)-3-amino-2-methylpropionate-pyruvate transaminase: 6506089.
  (S)-2-Aminobutanoate <=> gamma-L-Glutamyl-L-2-aminobutyrate. ATP + L-Glutamate + (S)-2-Aminobutanoate <=> ADP + Orthophosphate + gamma-L-Glutamyl-L-2-aminobutyrate (R10993, EC 6.3.2.2). Catalysed by glutamate---cysteine ligase catalytic subunit: Gclc; glutamate---cysteine ligase regulatory subunit: Gclm.
  gamma-L-Glutamyl-L-2-aminobutyrate <=> Ophthalmate. ATP + gamma-L-Glutamyl-L-2-aminobutyrate + Glycine <=> ADP + Orthophosphate + Ophthalmate (R10994, EC 6.3.2.3). Catalysed by glutathione synthase: Gss2.
  1-Phosphatidyl-1D-myo-inositol 3,5-bisphosphate <=> 1-Phosphatidyl-1D-myo-inositol 3-phosphate. 1-Phosphatidyl-1D-myo-inositol 3,5-bisphosphate + H2O <=> 1-Phosphatidyl-1D-myo-inositol 3-phosphate + Orthophosphate (R12124, EC 3.1.3.-). Catalysed by phosphatidylinositol 3,5-bisphosphate 5-phosphatase: FIG4 (6503994).
  Polyprenol <=> Dolichol. Dolichol + NADP+ <=> Polyprenol + NADPH + H+ (R12299, EC 1.3.1.94). Catalysed by 3-oxo-5-alpha-steroid 4-dehydrogenase 3 / polyprenol reductase: 6497453.
  Dolichal <=> ditrans,polycis-Polyprenal. Dolichal + NADP+ <=> ditrans,polycis-Polyprenal + NADPH + H+ (R13444, EC 1.3.1.94). Catalysed by 3-oxo-5-alpha-steroid 4-dehydrogenase 3 / polyprenol reductase: 6497453.
  C22972 <=> C22966 + Hexadecanoic acid. C22972 + H2O <=> C22966 + Hexadecanoic acid (R12687, EC 3.-.-.-). Catalysed by GPI inositol-deacylase: 6503597.
  C22966 <=> C22967. C22966 + H2O <=> C22967 + Unsaturated fatty acid (R13395, EC 3.1.1.-). Catalysed by post-GPI attachment to proteins factor 3: PGAP3.
  Acyl-[acyl-carrier protein] + Malonyl-[acyl-carrier protein] <=> 3-Oxoacyl-[acyl-carrier protein] + CO2 + Acyl-carrier protein (R02768, EC 2.3.1.179). Catalysed by 3-oxoacyl-[acyl-carrier-protein] synthase II: 116655261, 116655265, 116655304, 6500358, 6500359, 6500360.

[Other genes on the map]
  RFeSP (6496864): cytochrome b-c1 complex subunit Rieske, mitochondrial [K00411; EC 7.1.1.8]
  Cyt-c1 (6506611): cytochrome c1, heme protein, mitochondrial [K00413]
  UQCR-C2 (6506556): cytochrome b-c1 complex subunit 2, mitochondrial [K00415]
  UQCR-11 (6505745): cytochrome b-c1 complex subunit 6, mitochondrial [K00416]
  UQCR-14 (6502386): cytochrome b-c1 complex subunit 7 [K00417]
  6502409: cytochrome b-c1 complex subunit 7 [K00417]
  UQCR-Q (6493403): cytochrome b-c1 complex subunit 8 [K00418]
  ox (6495937): cytochrome b-c1 complex subunit 9 [K00419]
  UQCR-6.4 (6496089): cytochrome b-c1 complex subunit 10 [K00420]
  Fad2 (6498971): acyl-CoA Delta(11) desaturase [K00507; EC 1.14.19.1]
  6498989: stearoyl-CoA desaturase 5 [K00507; EC 1.14.19.1]
  6498990: acyl-CoA Delta(11) desaturase [K00507; EC 1.14.19.1]
  6498991: acyl-CoA Delta(11) desaturase [K00507; EC 1.14.19.1]
  6500372: stearoyl-CoA desaturase 5 [K00507; EC 1.14.19.1]
  6500740: acyl-CoA Delta(11) desaturase [K00507; EC 1.14.19.1]
  6500742: acyl-CoA Delta(11) desaturase [K00507; EC 1.14.19.1]
  Hsepi (6496639): D-glucuronyl C5-epimerase B [K01793; EC 5.1.3.17]
  ATPsynB (6507305): ATP synthase subunit b, mitochondrial [K02127]
  ATPsynC (6499385): ATP synthase lipid-binding protein, mitochondrial [K02128]
  ATPsynE (6500292): ATP synthase subunit e, mitochondrial [K02129]
  ATPsynF (6494102): putative ATP synthase subunit f, mitochondrial [K02130]
  ATPsynCF6 (6500789): ATP synthase-coupling factor 6, mitochondrial [K02131]
  blw (6496376): ATP synthase subunit alpha, mitochondrial [K02132]
  ATPsynbeta (6504552): ATP synthase subunit beta, mitochondrial [K02133; EC 7.1.2.2]
  ATPsynbetaL (6506405): ATP synthase subunit beta, mitochondrial [K02133; EC 7.1.2.2]
  ATPsyndelta (6501965): ATP synthase subunit delta, mitochondrial [K02134]
  sun (6500200): protein stunted isoform X1 [K02135]
  ATPsyngamma (6505518): ATP synthase subunit gamma, mitochondrial [K02136]
  ATPsynO (6494285): ATP synthase subunit O, mitochondrial [K02137]
  ATPsynD (6498845): ATP synthase subunit d, mitochondrial [K02138]
  ATPsynG (6496876): ATP synthase subunit g, mitochondrial [K02140]
  VhaSFD (6506995): V-type proton ATPase subunit H isoform X1 [K02144]
  Vha68-2 (6497042): V-type proton ATPase catalytic subunit A [K02145; EC 7.1.2.2]
  Vha68-1 (6498457): V-type proton ATPase catalytic subunit A [K02145; EC 7.1.2.2]
  VhaAC39-1 (6503867): V-type proton ATPase subunit d 1 [K02146]
  Vha55 (6505649): V-type proton ATPase subunit B [K02147]
  Vha44 (6494133): V-type proton ATPase subunit C isoform X4 [K02148]
  Vha36-1 (6494007): V-type proton ATPase subunit D 1 [K02149]
  Vha36-3 (6504616): probable V-type proton ATPase subunit D 2 [K02149]
  Vha26 (6503392): V-type proton ATPase subunit E [K02150]
  Vha14-1 (6496218): V-type proton ATPase subunit F 1 [K02151]
  Vha13 (6500148): V-type proton ATPase subunit G [K02152]
  VhaM9.7-a (6502820): V-type proton ATPase subunit e 2 [K02153]
  VhaM9.7-b (6506365): V-type proton ATPase subunit e [K02153]
  Vha100-5 (6497391): V-type proton ATPase 116 kDa subunit a [K02154]
  Vha100-2 (6500890): V-type proton ATPase 116 kDa subunit a [K02154]
  Vha100-4 (6500891): V-type proton ATPase 116 kDa subunit a [K02154]
  Vha100-1 (6505932): V-type proton ATPase 116 kDa subunit a isoform X1 [K02154]
  Vha16-4 (26514739): V-type proton ATPase 16 kDa proteolipid subunit [K02155]
  Vha16-1 (6496644): V-type proton ATPase 16 kDa proteolipid subunit [K02155]
  6502421: V-type proton ATPase 16 kDa proteolipid subunit [K02155]
  6507889: V-type proton ATPase 16 kDa proteolipid subunit [K02155]
  Cox11 (26515375): cytochrome c oxidase assembly protein COX11, mitochondrial [K02258]
  Cox17 (6503747): cytochrome c oxidase copper chaperone [K02260]
  116655089: LOW QUALITY PROTEIN: cytochrome c oxidase subunit 2-like [K02261]
  26514691: LOW QUALITY PROTEIN: cytochrome c oxidase subunit 2 [K02261]
  COX4 (6497264): cytochrome c oxidase subunit 4 isoform 1, mitochondrial [K02263]
  COX5A (6505813): cytochrome c oxidase subunit 5A, mitochondrial [K02264]
  COX5B (6496998): cytochrome c oxidase subunit 5B, mitochondrial [K02265]
  COX5BL (6496999): cytochrome c oxidase subunit 5B, mitochondrial [K02265]
  levy (6495906): cytochrome c oxidase subunit 6A, mitochondrial [K02266]
  COX6B (6503172): cytochrome c oxidase subunit 6B1 [K02267]
  cype (6497214): cytochrome c oxidase subunit 6C [K02268]
  COX7A (6499461): cytochrome c oxidase subunit 7A, mitochondrial [K02270]
  COX7C (6494869): cytochrome c oxidase subunit 7C, mitochondrial [K02272]
  COX8 (6493572): cytochrome c oxidase subunit 8 [K02273]
  Oscillin (6497961): glucosamine-6-phosphate isomerase isoform X1 [K02564; EC 3.5.99.6]
  sfl (6506180): bifunctional heparan sulfate N-deacetylase/N-sulfotransferase [K02577; EC 3.5.1.-, 2.8.2.8]
  6506568: acetyl-coenzyme A transporter 1 [K03372; EC 2.3.1.-]
  VhaPPA1-1 (6499956): V-type proton ATPase 21 kDa proteolipid subunit [K03661]
  6499959: V-type proton ATPase 21 kDa proteolipid subunit [K03661]
  VhaAC45 (6494676): V-type proton ATPase subunit S1 [K03662]
  ND-18 (6502905): NADH dehydrogenase [ubiquinone] iron-sulfur protein 4, mitochondrial [K03937]
  ND-15 (6503388): NADH dehydrogenase [ubiquinone] iron-sulfur protein 5 [K03938]
  ND-13A (6498331): NADH dehydrogenase [ubiquinone] iron-sulfur protein 6, mitochondrial [K03939]
  ND-MWFE (26515216): uncharacterized protein LOC26515216 isoform X1 [K03945]
  ND-MLRQ (6493878): cytochrome c oxidase subunit NDUFA4 [K03948]
  ND-13B (6506460): NADH dehydrogenase [ubiquinone] 1 alpha subcomplex subunit 5 isoform X2 [K03949]
  ND-B14 (6496231): NADH dehydrogenase [ubiquinone] 1 alpha subcomplex subunit 6 [K03950]
  ND-B14.5A (6504860): NADH dehydrogenase [ubiquinone] 1 alpha subcomplex subunit 7 [K03951]
  ND-19 (6495844): NADH dehydrogenase [ubiquinone] 1 alpha subcomplex subunit 8 [K03952]
  ND-39 (6493219): NADH dehydrogenase [ubiquinone] 1 alpha subcomplex subunit 9, mitochondrial [K03953]
  ND-42 (6500842): NADH dehydrogenase [ubiquinone] 1 alpha subcomplex subunit 10, mitochondrial [K03954]
  ND-ACP (6507087): acyl carrier protein, mitochondrial isoform X3 [K03955]
  ND-B14.7 (6494785): NADH dehydrogenase [ubiquinone] 1 alpha subcomplex subunit 11 [K03956]
  ND-MNLL (116654453): NADH dehydrogenase [ubiquinone] 1 beta subcomplex subunit 1 [K03957]
  ND-B12 (6496098): NADH dehydrogenase [ubiquinone] 1 beta subcomplex subunit 3 [K03959]
  ND-B15 (6494205): uncharacterized protein LOC6494205 [K03960]
  ND-SGDH (6507627): NADH dehydrogenase [ubiquinone] 1 beta subcomplex subunit 5, mitochondrial [K03961]
  ND-B17 (6497791): uncharacterized protein LOC6497791 [K03962]
  ND-B18 (6504745): NADH dehydrogenase [ubiquinone] 1 beta subcomplex subunit 7 [K03963]
  ND-ASHI (6503540): NADH dehydrogenase [ubiquinone] 1 beta subcomplex subunit 8, mitochondrial [K03964]
  ND-B22 (6504340): NADH dehydrogenase [ubiquinone] 1 beta subcomplex subunit 9 [K03965]
  ND-PDSW (6498049): NADH dehydrogenase [ubiquinone] 1 beta subcomplex subunit 10 [K03966]
  ND-B14.5B (6503283): NADH dehydrogenase [ubiquinone] 1 subunit C2 [K03968]
  GAA1 (6503751): glycosylphosphatidylinositol anchor attachment 1 protein [K05289]
  PIG-K (6504658): putative GPI-anchor transamidase [K05290]
  PIG-T (6504510): GPI transamidase component PIG-T [K05292]
  PIG-U (6498340): phosphatidylinositol glycan anchor biosynthesis class U protein [K05293]
  Cyt-c-d (6503534): cytochrome c-1 isoform X2 [K08738]
  Cyt-c-p (6503545): cytochrome c-2 [K08738]
  NP15.6 (6501366): NADH dehydrogenase [ubiquinone] 1 beta subcomplex subunit 11, mitochondrial [K11351]
  ND-B17.2 (6503298): probable NADH dehydrogenase [ubiquinone] 1 alpha subcomplex subunit 12 [K11352]
  ND-B16.6 (6502296): NADH dehydrogenase [ubiquinone] 1 alpha subcomplex subunit 13 [K11353]
  spo (6493326): cytochrome P450 307a1 [K14939]
  6502732: cytochrome P450 307a1 [K14939]
  Pfrx (6502906): 6-phosphofructo-2-kinase/fructose-2, 6-bisphosphatase 1 isoform X2 [K19029; EC 2.7.1.105, 3.1.3.46]
  Tdc2 (6496636): tyrosine decarboxylase [K22329; EC 4.1.1.25]

This pathway is Metabolic pathways - Drosophila ananassae.
KEGG pathway dan01100

[Modules complete in this genome]
  Serine biosynthesis, glycerate-3P => serine (M00020)
  GABA (gamma-Aminobutyrate) shunt (M00027)
  C10-C20 isoprenoid biosynthesis, non-plant eukaryotes (M00367)
  Methionine degradation (M00035)
  Ubiquinone biosynthesis, eukaryotes, 4-hydroxybenzoate + polyprenyl-PP => ubiquinone (M00128)
  Pyrimidine degradation, uracil => beta-alanine, thymine => 3-aminoisobutanoate (M00046)
  De novo purine biosynthesis, PRPP + glutamine => IMP (M00048)
  Adenine ribonucleotide biosynthesis, IMP => ADP,ATP (M00049)
  Guanine ribonucleotide biosynthesis, IMP => GDP,GTP (M00050)
  Inositol phosphate metabolism, PI=> PIP2 => Ins(1,4,5)P3 => Ins(1,3,4,5)P4 (M00130)
  Inositol phosphate metabolism, Ins(1,3,4,5)P4 => Ins(1,3,4)P3 => myo-inositol (M00131)
  Polyamine biosynthesis, arginine => ornithine => putrescine (M00134)
  Deoxyribonucleotide biosynthesis, ADP/GDP/CDP/UDP => dATP/dGTP/dCTP/dUTP (M00053)
  Leucine degradation, leucine => acetoacetate + acetyl-CoA (M00036)
  beta-Oxidation, acyl-CoA synthesis (M00086)
  C1-unit interconversion, eukaryotes (M00141)
  Glycosaminoglycan biosynthesis, linkage tetrasaccharide (M00057)
  Glycosaminoglycan biosynthesis, chondroitin sulfate backbone (M00058)
  Glycosaminoglycan biosynthesis, heparan sulfate backbone (M00059)
  Cysteine biosynthesis, homocysteine + serine => cysteine (M00338)
  Tyrosine degradation, tyrosine => homogentisate (M00044)
  NADH dehydrogenase (ubiquinone) Fe-S protein/flavoprotein complex, mitochondria (M00143)
  Succinate dehydrogenase (ubiquinone) (M00148)
  Citrate cycle, first carbon oxidation, oxaloacetate => 2-oxoglutarate (M00010)
  Citrate cycle, second carbon oxidation, 2-oxoglutarate => oxaloacetate (M00011)
  Glycolysis, core module involving three-carbon compounds (M00002)
  Gluconeogenesis, oxaloacetate => fructose-6P (M00003)
  PRPP biosynthesis, ribose-5P => PRPP (M00005)
  Glycolysis (Embden-Meyerhof pathway), glucose => pyruvate (M00001)
  Glutathione biosynthesis, glutamate => glutathione (M00118)
  Fatty acid elongation in endoplasmic reticulum (M00415)
  Pentose phosphate pathway, non-oxidative phase, fructose-6P => ribose-5P (M00007)
  Citrate cycle (TCA cycle, Krebs cycle) (M00009)
  Glucuronate pathway (uronate pathway) (M00014)
  Proline biosynthesis, glutamate => proline (M00015)
  Coenzyme A biosynthesis, pantothenate => CoA (M00120)
  Sphingosine biosynthesis (M00099)
  Sphingosine degradation (M00100)
  UDP-Glc biosynthesis, Glc => UDP-Glc (M00549)
  Glycine cleavage system (M00621)
  N-glycosylation by oligosaccharyltransferase (M00072)
  N-glycan precursor trimming (M00073)
  V-type ATPase, eukaryotes (M00160)
  Fatty acid biosynthesis, initiation (M00082)
  Fatty acid biosynthesis, elongation (M00083)
  Pyruvate oxidation, pyruvate => acetyl-CoA (M00307)
  Fatty acid elongation in mitochondria (M00085)
  beta-Oxidation (M00087)
  Triacylglycerol biosynthesis (M00089)
  Phosphatidylethanolamine (PE) biosynthesis, ethanolamine => PE (M00092)
  Ceramide biosynthesis (M00094)
  beta-Oxidation, peroxisome, VLCFA (M00861)
  Heme biosynthesis, animals and fungi, glycine => heme (M00868)
  Glycogen degradation, glycogen => glucose-6P (M00855)
  Lipoic acid biosynthesis, eukaryotes, octanoyl-ACP => dihydrolipoyl-H (M00882)
  Lipoic acid biosynthesis, animals and bacteria, octanoyl-ACP => dihydrolipoyl-H => dihydrolipoyl-E2 (M00883)
  UDP-GlcNAc biosynthesis, eukaryotes, Fru-6P => UDP-GlcNAc (M00892)
  Pyrimidine deoxyribonucleotide biosynthesis, UDP => dTTP (M00938)
  Proline degradation, proline => glutamate (M00970)
  Proline metabolism (M00972)
  Guanine ribonucleotide degradation, GMP => Urate (M00959)
  Adenine ribonucleotide degradation, AMP => Urate (M00958)
  GDP-L-Fuc biosynthesis, GDP-Man => GDP-L-Fuc (M01016)
  GPI-anchor remodeling (M00983)
  UDP-GlcNAc biosynthesis, GlcNAc => UDP-GlcNAc (M01003)
  GDP-Man biosynthesis, Man => GDP-Man (M01015)
  GDP-Man biosynthesis, Fru-6P => GDP-Man (M01000)

[Related pathways]
  Glycolysis / Gluconeogenesis; Citrate cycle (TCA cycle); Pentose phosphate pathway; Pentose and glucuronate interconversions; Fructose and mannose metabolism; Galactose metabolism; Ascorbate and aldarate metabolism; Fatty acid biosynthesis; Fatty acid elongation; Fatty acid degradation; Steroid biosynthesis; Ubiquinone and other terpenoid-quinone biosynthesis; Oxidative phosphorylation; Arginine biosynthesis; Purine metabolism; Caffeine metabolism; Pyrimidine metabolism; Alanine, aspartate and glutamate metabolism; Glycine, serine and threonine metabolism; Cysteine and methionine metabolism; Valine, leucine and isoleucine degradation; Valine, leucine and isoleucine biosynthesis; Lysine degradation; Arginine and proline metabolism; Histidine metabolism; Tyrosine metabolism; Phenylalanine metabolism; Tryptophan metabolism; Phenylalanine, tyrosine and tryptophan biosynthesis; beta-Alanine metabolism; Taurine and hypotaurine metabolism; Phosphonate and phosphinate metabolism; Selenocompound metabolism; D-Amino acid metabolism; Glutathione metabolism; Starch and sucrose metabolism; N-Glycan biosynthesis; Other glycan degradation; Mucin type O-glycan biosynthesis; Various types of N-glycan biosynthesis; Other types of O-glycan biosynthesis; Mannose type O-glycan biosynthesis; Amino sugar and nucleotide sugar metabolism; Glycosaminoglycan degradation; Glycosaminoglycan biosynthesis - chondroitin sulfate / dermatan sulfate; Glycosaminoglycan biosynthesis - heparan sulfate / heparin; Glycerolipid metabolism; Inositol phosphate metabolism; Glycosylphosphatidylinositol (GPI)-anchor biosynthesis; Glycerophospholipid metabolism; Ether lipid metabolism; Arachidonic acid metabolism; alpha-Linolenic acid metabolism; Sphingolipid metabolism; Glycosphingolipid biosynthesis - lacto and neolacto series; Glycosphingolipid biosynthesis - globo and isoglobo series; Glycosphingolipid biosynthesis - ganglio series; Pyruvate metabolism; Glyoxylate and dicarboxylate metabolism; Propanoate metabolism; Butanoate metabolism; One carbon pool by folate; Thiamine metabolism; Riboflavin metabolism; Vitamin B6 metabolism; Nicotinate and nicotinamide metabolism; Pantothenate and CoA biosynthesis; Biotin metabolism; Lipoic acid metabolism; Folate biosynthesis; Retinol metabolism; Porphyrin metabolism; Terpenoid backbone biosynthesis; Nitrogen metabolism; Sulfur metabolism; Metabolism of xenobiotics by cytochrome P450; Insect hormone biosynthesis; Drug metabolism - cytochrome P450; Drug metabolism - other enzymes; Biosynthesis of unsaturated fatty acids
